A KEGG organism pathway
Organism: Klebsiella pneumoniae subsp. pneumoniae KPNIH32 (Prokaryotes > Bacteria > Enterobacteria > Klebsiella)
Genes are placed on KEGG's reference pathway by orthology. The organism may not use every step.

Reactions
- Trinitrotoluene => 4-Hydroxylamino-2,6-dinitrotoluene. Trinitrotoluene + 2 NADPH + 2 H+ <=> 4-Hydroxylamino-2,6-dinitrotoluene + 2 NADP+ + H2O (R08014, EC 1.-.-.-). Catalysed by nitroreductase / dihydropteridine reductase: KPNIH32_07240; N-ethylmaleimide reductase: KPNIH32_15020.
- Trinitrotoluene => 4-Hydroxylamino-2,6-dinitrotoluene. Trinitrotoluene + 2 NADH + 2 H+ <=> 4-Hydroxylamino-2,6-dinitrotoluene + 2 NAD+ + H2O (R08017, EC 1.-.-.-). Catalysed by nitroreductase / dihydropteridine reductase: KPNIH32_07240; N-ethylmaleimide reductase: KPNIH32_15020.
- Trinitrotoluene => 2-Hydroxylamino-4,6-dinitrotoluene. Trinitrotoluene + 2 NADH + 2 H+ <=> 2-Hydroxylamino-4,6-dinitrotoluene + 2 NAD+ + H2O (R08042, EC 1.-.-.-). Catalysed by nitroreductase / dihydropteridine reductase: KPNIH32_07240; N-ethylmaleimide reductase: KPNIH32_15020.

This pathway is Nitrotoluene degradation - Klebsiella pneumoniae subsp. pneumoniae KPNIH32.
KEGG pathway kpg00633
Class: Metabolism > Xenobiotics biodegradation and metabolism
